GCA_900200035.1 (dienerlab/2026_strain_course): pyrimidine deoxyribonucleotide phosphorylation
Organism: an organism or community that the file does not name
20 reactions and 6 genes.

1. ATP:2'-deoxy-5-hydroxymethylcytidine-5'-diphosphate phosphotransferase, EC 2.7.4.6
   ATP + 2'-Deoxy-5-hydroxymethylcytidine-5'-diphosphate <=> ADP + 2'-Deoxy-5-hydroxymethylcytidine-5'-triphosphate  (cytosol)
   Genes: FZTC01000015_1_289 or FZTC01000022_1_377

2. ATP:5-hydroxymethyldeoxycytidylate phosphotransferase, EC 2.7.4.13, 2.7.4.12
   ADP + 2'-Deoxy-5-hydroxymethylcytidine-5'-diphosphate <=> H+ + ATP + 5-Hydroxymethyldeoxycytidylate  (cytosol)
   Genes: FZTC01000017_1_195 or FZTC01000053_1_84

3. ATP:UDP phosphotransferase, EC 2.7.4.6
   ATP + UDP <=> ADP + UTP  (cytosol)
   Genes: FZTC01000015_1_289 or FZTC01000022_1_377

4. ATP:UMP phosphotransferase, EC 2.7.4.22, 2.7.4.14
   H+ + ATP + UMP <=> ADP + UDP  (cytosol)
   Genes: FZTC01000014_1_337 or FZTC01000015_1_880

5. ATP:GDP phosphotransferase, EC 2.7.4.6
   ATP + GDP <=> ADP + GTP  (cytosol)
   Genes: FZTC01000015_1_289 or FZTC01000022_1_377

6. ATP:nucleoside-diphosphate phosphotransferase, EC 2.7.4.6
   ATP + NDP <=> ADP + NTP  (cytosol)
   Genes: FZTC01000015_1_289 or FZTC01000022_1_377

7. ATP:CMP phosphotransferase, EC 2.7.4.22, 2.7.4.14
   H+ + ATP + CMP => ADP + CDP  (cytosol)
   Genes: FZTC01000014_1_337 or FZTC01000015_1_880

8. ATP:CDP phosphotransferase, EC 2.7.4.6
   ATP + CDP <=> ADP + CTP  (cytosol)
   Genes: FZTC01000015_1_289 or FZTC01000022_1_377

9. ATP:IDP phosphotransferase, EC 2.7.4.6
   ATP + IDP <=> ADP + ITP  (cytosol)
   Genes: FZTC01000015_1_289 or FZTC01000022_1_377

10. ATP:dADP phosphotransferase, EC 2.7.4.6
   ATP + dADP <=> ADP + dATP  (cytosol)
   Genes: FZTC01000015_1_289 or FZTC01000022_1_377

11. ATP:dCMP phosphotransferase, EC 2.7.4.22, 2.7.4.14
   H+ + ATP + dCMP <=> ADP + dCDP  (cytosol)
   Genes: FZTC01000014_1_337 or FZTC01000015_1_880

12. ATP:dCDP phosphotransferase, EC 2.7.4.6
   ATP + dCDP <=> ADP + dCTP  (cytosol)
   Genes: FZTC01000015_1_289 or FZTC01000022_1_377

13. ATP:(d)GMP phosphotransferase, EC 2.7.4.8
   H+ + ATP + dGMP <=> ADP + dGDP  (cytosol)
   Genes: FZTC01000017_1_195 or FZTC01000053_1_84

14. ATP:dGDP phosphotransferase, EC 2.7.4.6
   ATP + dGDP <=> ADP + dGTP  (cytosol)
   Genes: FZTC01000015_1_289 or FZTC01000022_1_377

15. ATP:dTMP phosphotransferase, EC 2.7.4.13, 2.7.4.12
   H+ + ATP + dTMP <=> ADP + dTDP  (cytosol)
   Genes: FZTC01000017_1_195 or FZTC01000053_1_84

16. ATP:dTDP phosphotransferase, EC 2.7.4.6
   ATP + dTDP <=> ADP + TTP  (cytosol)
   Genes: FZTC01000015_1_289 or FZTC01000022_1_377

17. ATP:dUMP phosphotransferase, EC 2.7.4.12, 2.7.4.13, 2.7.4.9
   H+ + ATP + dUMP <=> ADP + dUDP  (cytosol)
   Genes: FZTC01000017_1_195

18. ATP:dUDP phosphotransferase, EC 2.7.4.6
   ATP + dUDP <=> ADP + dUTP  (cytosol)
   Genes: FZTC01000015_1_289 or FZTC01000022_1_377

19. ATP:dIDP phosphotransferase, EC 2.7.4.6
   ATP + dIDP <=> ADP + dITP  (cytosol)
   Genes: FZTC01000015_1_289 or FZTC01000022_1_377

20. ATP:deoxynucleoside-phosphate phosphotransferase, EC 2.7.4.25, 2.7.4.14, 2.7.4.13
   ATP + Deoxynucleoside phosphate <=> ADP + Deoxynucleoside diphosphate  (cytosol)
   Genes: FZTC01000015_1_880 or FZTC01000017_1_195 or FZTC01000053_1_84